Nucleotide interconversion in Escherichia coli P0302308 4
Subsystem of AGORA2 Escherichia coli P0302308 4, a genome-scale metabolic model of Escherichia coli P0302308 4, version 2.01. It holds 73 reactions and 46 genes.

reaction | equation | compartment | EC | gene rule | PMID
Adenylate Kinase | AMP + ATP <-> 2 ADP | cytosol | 2.7.4.3 | 1116156.3.1049_17.peg | -
adenylate kinase (Inorganic triphosphate) | AMP + triphosphate(5-) <-> ADP + Diphosphate | cytosol | 2.7.4.3 | ECP03023084_RS19075 | -
Adentylate Kinase (GTP) | AMP + GTP <-> ADP + GDP | cytosol | 2.7.4.10, 2.7.4.4 | 1116156.3.1049_17.peg | -
Adenylate Cyclase | ATP -> 3,5-cyclic AMP(1-) + Diphosphate | cytosol | 4.6.1.1 | (ECP03023084_RS03055 or ECP03023084_RS06450) or (ECP03023084_RS06450 or ECP03023084_RS03055) | -
ADPribose Diphosphatase | ADPribose + Water -> AMP + 2 proton + alpha-D-Ribose 5-phosphate | cytosol | 3.6.1.13 | ECP03023084_RS06530 | -
AMP nucleosidase | AMP + Water -> Adenine + alpha-D-Ribose 5-phosphate | cytosol | 3.2.2.4 | ECP03023084_RS11770 | -
adenine deaminase | Adenine + Water + proton -> Hypoxanthine + Ammonium | cytosol | 3.5.4.2 | ECP03023084_RS03730 | -
hypoxanthine dehydrogenase | Water + Hypoxanthine + Nicotinamide adenine dinucleotide -> proton + Nicotinamide adenine dinucleotide - reduced + Xanthine | cytosol | 1.17.1.4 | ECP03023084_RS20015 or ECP03023084_RS07625 or ECP03023084_RS07620 or ECP03023084_RS07615 | -
Purine-Nucleoside Phosphorylase (Xanthosine) | hydrogenphosphate + xanthosine <-> alpha-D-Ribose 1-phosphate + Xanthine | cytosol | 2.4.2.-, 2.4.2.1 | ECP03023084_RS00090 | -
Purine-Nucleoside Phosphorylase (Adenosine) | Adenosine + hydrogenphosphate <-> Adenine + alpha-D-Ribose 1-phosphate | cytosol | 2.4.2.1 | ECP03023084_RS00090 | -
Ap4A hydrolase | P(1),P(4)-bis(5-adenosyl) tetraphosphate(4-) + Water -> 2 ADP + 2 proton | cytosol | 3.6.1.41 | ECP03023084_RS21230 | -
3, 5-Bisphosphate Nucleotidase | Water + adenosine 3,5-bismonophosphate(4-) -> AMP + hydrogenphosphate | cytosol | 3.1.3.7, 3.1.3.97 | ECP03023084_RS01100 | -
ATPcytidine 5-Phosphotransferase | ATP + Cytidine -> ADP + CMP + proton | cytosol | 2.7.1.213, 2.7.1.48 | ECP03023084_RS11365 | -
cytidine kinase (GTP) | Cytidine + GTP -> CMP + GDP + proton | cytosol | 2.7.1.213, 2.7.1.48 | ECP03023084_RS11365 | -
Cytidylate Kinase (CMP) | ATP + CMP <-> ADP + CDP | cytosol | 2.7.4.14, 2.7.4.25 | ECP03023084_RS16795 | -
adenylate kinase (CTP) | AMP + CTP <-> ADP + CDP | cytosol | - | 1116156.3.1049_17.peg | -
Nucleoside-Diphosphate Kinase (ATP:CDP) | ATP + CDP <-> ADP + CTP | cytosol | 2.7.4.6 | ECP03023084_RS09275 | -
dCTP deaminase | CTP + Water + proton -> Ammonium + UTP | cytosol | 3.5.4.13 | ECP03023084_RS11370 | -
CTP Synthase (NH3) | ATP + Ammonium + UTP -> ADP + CTP + 2 proton + hydrogenphosphate | cytosol | 6.3.4.2 | ECP03023084_RS08065 | -
ribonucleoside-triphosphate reductase (CTP) | CTP + Reduced thioredoxin -> dCTP + Water + Oxidized thioredoxin | cytosol | 1.17.4.2 | ECP03023084_RS01000 | -
adenylate kinase (dCTP) | AMP + dCTP <-> ADP + dCDP | cytosol | - | 1116156.3.1049_17.peg | -
Cytidylate Kinase (dCMP) | ATP + dCMP <-> ADP + dCDP | cytosol | 2.7.4.13, 2.7.4.14, 2.7.4.25 | ECP03023084_RS16795 | -
Nucleoside-Diphosphate Kinase (ATP:dCDP) | ATP + dCDP <-> ADP + dCTP | cytosol | 2.7.4.6 | ECP03023084_RS09275 | -
dCTP deaminase | dCTP + Water + proton -> dUTP + Ammonium | cytosol | 3.5.4.13 | ECP03023084_RS11370 | -
adenylate kinase (dUTP) | AMP + dUTP <-> ADP + dUDP | cytosol | - | 1116156.3.1049_17.peg | -
Nucleoside-Diphosphate Kinase (ATP:dUDP) | ATP + dUDP <-> ADP + dUTP | cytosol | 2.7.4.6 | ECP03023084_RS09275 | -
UTPcytidine 5-phosphotransferase | Cytidine + UTP -> CMP + proton + UDP | cytosol | 2.7.1.48 | ECP03023084_RS11365 | -
Nucleoside-Diphosphate Kinase (ATP:UDP) | ATP + UDP <-> ADP + UTP | cytosol | 2.7.4.6 | 1116156.3.3110_16.peg | -
ribonucleoside-triphosphate reductase (UTP) | Reduced thioredoxin + UTP -> dUTP + Water + Oxidized thioredoxin | cytosol | 1.17.4.2 | ECP03023084_RS01000 | -
Uridine triphosphate:AMP phosphotransferase | AMP + UTP <-> ADP + UDP | cytosol | 2.7.4.10 | 1116156.3.1049_17.peg | -
Ribonucleoside-Diphosphate Reductase (CDP) | CDP + Reduced thioredoxin -> dCDP + Water + Oxidized thioredoxin | cytosol | 1.17.4.1 | ECP03023084_RS10595 or (ECP03023084_RS08625 and ECP03023084_RS08630 and ECP03023084_RS08620) or ECP03023084_RS10600 | -
Deoxyguanylate Kinase (dGMP:ATP) | ATP + dGMP <-> ADP + dGDP | cytosol | 2.7.4.12, 2.7.4.13, 2.7.4.8 | ECP03023084_RS03830 or ECP03023084_RS01715 | -
adenylate kinase (dGTP) | AMP + dGTP <-> ADP + dGDP | cytosol | - | 1116156.3.1049_17.peg | -
Nucleoside-Diphosphate Kinase (ATP:dGDP) | ATP + dGDP <-> ADP + dGTP | cytosol | 2.7.4.6 | ECP03023084_RS09275 | -
Deoxyuridine Kinase (ATP:Deoxyuridine) | ATP + Deoxyuridine -> ADP + dUMP + proton | cytosol | 2.7.1.145, 2.7.1.21 | ECP03023084_RS15210 | -
Thymidylate Synthase | dUMP + 5,10-Methylenetetrahydrofolate -> 7,8-Dihydrofolate + dTMP | cytosol | 2.1.1.45 | 1116156.3.3425_20.peg | -
DTMP Kinase | ATP + dTMP -> ADP + dTDP | cytosol | 2.7.4.12, 2.7.4.13, 2.7.4.9 | ECP03023084_RS15820 | -
adenylate kinase (dTTP) | AMP + dTTP <-> ADP + dTDP | cytosol | - | 1116156.3.1049_17.peg | -
Nucleoside-Diphosphate Kinase (ATP:dTDP) | ATP + dTDP <-> ADP + dTTP | cytosol | 2.7.4.6 | ECP03023084_RS09275 | -
Deoxyuridine Phosphorylase | Deoxyuridine + hydrogenphosphate <-> 2-Deoxy-D-ribose 1-phosphate + uracil | cytosol | 2.4.2.1, 2.4.2.2, 2.4.2.3, 2.4.2.4 | ECP03023084_RS00090 | -
guanosine-5-triphosphate,3-diphosphate diphosphatase | Guanosine 3-diphosphate 5-triphosphate + Water -> proton + hydrogenphosphate + Guanosine 3,5-bis(diphosphate) | cytosol | 3.6.1.40 | ECP03023084_RS03195 | -
guanosine-3,5-bis(diphosphate) 3-diphosphatase | Water + Guanosine 3,5-bis(diphosphate) -> GDP + Diphosphate | cytosol | 3.1.7.2 | ECP03023084_RS08045 or ECP03023084_RS03820 | -
Inosine hydrolase | Water + Inosine -> Hypoxanthine + D-ribose | cytosol | 3.2.2.8 | ECP03023084_RS10930 or ECP03023084_RS21330 | -
Nucleoside-Diphosphate Kinase (ATP:GDP) | ATP + GDP <-> ADP + GTP | cytosol | 2.7.4.6 | ECP03023084_RS09275 | -
5-Nucleotidase (dAMP) | dAMP(2-) + Water -> 2-deoxyadenosine + hydrogenphosphate | cytosol | 3.1.3.5, 3.1.3.89 | ECP03023084_RS19045 | -
Deoxyadenosine Deaminase | 2-deoxyadenosine + Water + proton -> Deoxyinosine + Ammonium | cytosol | 3.5.4.4 | ECP03023084_RS13545 | -
5-Nucleotidase (AMP) | AMP + Water -> Adenosine + hydrogenphosphate | cytosol | 3.1.3.5 | ECP03023084_RS19045 | -
5-Nucleotidase (dGMP) | dGMP + Water -> Deoxyguanosine + hydrogenphosphate | cytosol | 3.1.3.5, 3.1.3.89 | ECP03023084_RS19045 | -
Ribonucleoside-Diphosphate Reductase (ADP) | ADP + Reduced thioredoxin -> dADP + Water + Oxidized thioredoxin | cytosol | 1.17.4.1 | ECP03023084_RS10595 or (ECP03023084_RS08630 and ECP03023084_RS08625 and ECP03023084_RS08620) or ECP03023084_RS10600 | -
adenylate kinase (dATP) | AMP + dATP <-> ADP + dADP | cytosol | - | 1116156.3.1049_17.peg | -
guanylate kinase (GMPdATP) | dATP + GMP <-> dADP + GDP | cytosol | 2.7.4.8 | ECP03023084_RS03830 or ECP03023084_RS01715 | -
Nucleoside-Diphosphate Kinase (ATP:dADP) | ATP + dADP <-> ADP + dATP | cytosol | 2.7.4.6 | ECP03023084_RS09275 | -
ATP:AMP Phosphotransferase Ec:2.7.4.11 | ATP + dAMP(2-) <-> ADP + dADP | cytosol | 2.7.4.11 | ECP03023084_RS19075 | -
Ribonucleoside-Diphosphate Reductase (GDP) | GDP + Reduced thioredoxin -> dGDP + Water + Oxidized thioredoxin | cytosol | 1.17.4.1 | ECP03023084_RS10595 or (ECP03023084_RS08625 and ECP03023084_RS08630 and ECP03023084_RS08620) or ECP03023084_RS10600 | -
Ribonucleoside-Diphosphate Reductase (UDP) | Reduced thioredoxin + UDP -> dUDP + Water + Oxidized thioredoxin | cytosol | 1.17.4.1 | ECP03023084_RS10595 or (ECP03023084_RS08625 and ECP03023084_RS08630 and ECP03023084_RS08620) or ECP03023084_RS10600 | -
ribonucleoside-triphosphate reductase (ATP) | ATP + Reduced thioredoxin -> dATP + Water + Oxidized thioredoxin | cytosol | 1.17.4.2 | ECP03023084_RS01000 | -
ribonucleoside-triphosphate reductase (GTP) | GTP + Reduced thioredoxin -> dGTP + Water + Oxidized thioredoxin | cytosol | 1.17.4.2 | ECP03023084_RS01000 | -
Sulfate Adenylyltransferase | ATP + proton + sulfate -> 5-adenylyl sulfate(2-) + Diphosphate | cytosol | 2.7.7.4 | 1116156.3.3337_9.peg or 1116156.3.3338_10.peg | -
Adenylyl-Sulfate Kinase | 5-adenylyl sulfate(2-) + ATP -> ADP + proton + Phosphoadenosine phosphosulfate | cytosol | 2.7.1.25 | 1116156.3.3336.peg | -
Thymidine Kinase (ATP:Thymidine) | ATP + Thymidine -> ADP + dTMP + proton | cytosol | 2.7.1.145, 2.7.1.21 | ECP03023084_RS15210 | -
UMP Kinase | ATP + UMP <-> ADP + UDP | cytosol | 2.7.4.14, 2.7.4.22, 2.7.4.4 | - | -
Adenylosuccinate Synthase | L-aspartate + GTP + IMP -> N6-(1,2-Dicarboxyethyl)-AMP + GDP + 2 proton + hydrogenphosphate | cytosol | 6.3.4.4 | 1116156.3.4804.peg | -
ITPcytidine 5-phosphotransferase | Cytidine + ITP(3-) -> CMP + proton + IDP(3-) | cytosol | 2.7.4.14 | ECP03023084_RS16795 | -
Nucleoside-Diphosphate Kinase (ATP:IDP) | ATP + IDP(3-) <-> ADP + ITP(3-) | cytosol | 2.7.4.6 | ECP03023084_RS09275 | -
Guanylate Kinase (GMP:ATP) | ATP + GMP <-> ADP + GDP | cytosol | 2.7.4.8 | ECP03023084_RS01715 or ECP03023084_RS03830 | -
GMP Reductase | GMP + 2 proton + Nicotinamide adenine dinucleotide phosphate - reduced -> IMP + Nicotinamide adenine dinucleotide phosphate + Ammonium | cytosol | 1.7.1.7 | 1116156.3.659.peg | -
IMP Dehydrogenase | Water + IMP + Nicotinamide adenine dinucleotide -> proton + Nicotinamide adenine dinucleotide - reduced + Xanthosine 5-phosphate | cytosol | 1.1.1.205 | 1116156.3.3098_19.peg | -
GMP Synthase | ATP + L-glutamine + Water + Xanthosine 5-phosphate -> AMP + L-glutamate + GMP + 2 proton + Diphosphate | cytosol | 6.3.5.2 | 1116156.3.3099_17.peg | -
5-Nucleotidase (GMP) | GMP + Water -> Guanosine + hydrogenphosphate | cytosol | 3.1.3.5 | ECP03023084_RS19045 | -
Guanosine ribohydrolase | Guanosine + Water -> Guanine + D-ribose | cytosol | 3.2.2.1 | ECP03023084_RS10930 or ECP03023084_RS21330 | -
guanosine kinase | ATP + Guanosine -> ADP + GMP + proton | cytosol | 2.7.1.73 | ECP03023084_RS19060 | -
5-Nucleotidase (XMP) | Water + Xanthosine 5-phosphate -> hydrogenphosphate + xanthosine | cytosol | 3.1.3.5 | ECP03023084_RS19045 | -
Xanthosine hydrolase | Water + xanthosine -> D-ribose + Xanthine | cytosol | 3.2.2.8 | ECP03023084_RS10930 or ECP03023084_RS21330 | -